# Nucleotide metabolism - Psittacula echo (Mauritius parakeet)
KEGG pathway pech01232
Organism: Psittacula echo (Mauritius parakeet) (Eukaryotes > Animals > Birds > Psittaciformes)
The steps and any description are KEGG's general ones. This genome's genes are matched to them by orthology.
Only part of this genome's gene assignments is listed here.
Class: Pathway map

[Reactions]
dTMP => dTDP. ATP + dTMP <=> ADP + dTDP (R02094, EC 2.7.4.9). Catalysed by dTMP kinase: DTYMK (308223394).
IMP => Inosine. IMP + H2O <=> Inosine + Orthophosphate (R01126, EC 3.1.3.5). Catalysed by 5'-nucleotidase: LOC308220520 (308220520), NT5M (308220859), LOC308221621 (308221621), NT5C2 (308223029), NT5C (308227172), NT5C1A (308228880), LOC308229944 (308229944).
AMP => Adenosine. AMP + H2O <=> Adenosine + Orthophosphate (R00183, EC 3.1.3.5). Catalysed by 5'-nucleotidase: LOC308220520, NT5M, LOC308221621, NT5C2, NT5C, NT5C1A, LOC308229944.
Hypoxanthine => Xanthine. Hypoxanthine + NAD+ + H2O <=> Xanthine + NADH + H+ (R01768, EC 1.17.1.4). Catalysed by xanthine dehydrogenase/oxidase: XDH (308220519).
Hypoxanthine => Xanthine. Hypoxanthine + Oxygen + H2O <=> Xanthine + Hydrogen peroxide (R01769, EC 1.17.3.2). Catalysed by xanthine dehydrogenase/oxidase: XDH.
IMP => N6-(1,2-Dicarboxyethyl)-AMP. GTP + IMP + L-Aspartate <=> GDP + Orthophosphate + N6-(1,2-Dicarboxyethyl)-AMP (R01135, EC 6.3.4.4). Catalysed by adenylosuccinate synthase: ADSS2 (308220031), ADSS1 (308221504).
Xanthosine 5'-phosphate => GMP. ATP + Xanthosine 5'-phosphate + Ammonia <=> AMP + Diphosphate + GMP (R01230, EC 6.3.5.2). Catalysed by GMP synthase (glutamine-hydrolysing): GMPS (308224447).
Xanthosine 5'-phosphate => GMP. ATP + Xanthosine 5'-phosphate + L-Glutamine + H2O <=> AMP + Diphosphate + GMP + L-Glutamate (R01231, EC 6.3.5.2). Catalysed by GMP synthase (glutamine-hydrolysing): GMPS.
GMP => Guanosine. GMP + H2O <=> Guanosine + Orthophosphate (R01227, EC 3.1.3.5). Catalysed by 5'-nucleotidase: LOC308220520, NT5M, LOC308221621, NT5C2, NT5C, NT5C1A, LOC308229944.
Hypoxanthine => IMP. IMP + Diphosphate <=> Hypoxanthine + 5-Phospho-alpha-D-ribose 1-diphosphate (R01132, EC 2.4.2.8). Catalysed by hypoxanthine phosphoribosyltransferase: HPRT1 (308224814).
GMP => IMP. IMP + Ammonia + NADP+ <=> GMP + NADPH + H+ (R01134, EC 1.7.1.7). Catalysed by GMP reductase: GMPR (308217597).
dGMP => Deoxyguanosine. dGMP + H2O <=> Deoxyguanosine + Orthophosphate (R01968, EC 3.1.3.5). Catalysed by 5'-nucleotidase: LOC308220520, NT5M, LOC308221621, NT5C2, NT5C, NT5C1A, LOC308229944.
Guanine => GMP. GMP + Diphosphate <=> Guanine + 5-Phospho-alpha-D-ribose 1-diphosphate (R01229, EC 2.4.2.8). Catalysed by hypoxanthine phosphoribosyltransferase: HPRT1.
UMP => Uridine. UMP + H2O <=> Uridine + Orthophosphate (R00963, EC 3.1.3.5). Catalysed by 5'-nucleotidase: LOC308220520, NT5M, LOC308221621, NT5C2, NT5C, NT5C1A, LOC308229944.
Uridine => UMP. ATP + Uridine <=> ADP + UMP (R00964, EC 2.7.1.48). Catalysed by uridine kinase: LOC308220644 (308220644), UCK2 (308223748), UCKL1 (308226335), UCK1 (308227965).
Uridine => UMP. GTP + Uridine <=> GDP + UMP (R00968, EC 2.7.1.48). Catalysed by uridine kinase: LOC308220644, UCK2, UCKL1, UCK1.
Uridine <=> Uracil. Uridine + Orthophosphate <=> Uracil + alpha-D-Ribose 1-phosphate (R01876, EC 2.4.2.3). Catalysed by uridine phosphorylase: UPP1 (308217531), UPP2 (308223240).
CMP => Cytidine. CMP + H2O <=> Cytidine + Orthophosphate (R00511, EC 3.1.3.5). Catalysed by 5'-nucleotidase: LOC308220520, NT5M, LOC308221621, NT5C2, NT5C, NT5C1A, LOC308229944.
Cytidine => CMP. ATP + Cytidine <=> ADP + CMP (R00513, EC 2.7.1.48). Catalysed by uridine kinase: LOC308220644, UCK2, UCKL1, UCK1.
Cytidine => CMP. GTP + Cytidine <=> GDP + CMP (R00517, EC 2.7.1.48). Catalysed by uridine kinase: LOC308220644, UCK2, UCKL1, UCK1.
dUMP => dUDP. ATP + dUMP <=> ADP + dUDP (R02098, EC 2.7.4.9). Catalysed by dTMP kinase: DTYMK.
dUMP => Deoxyuridine. dUMP + H2O <=> Deoxyuridine + Orthophosphate (R02102, EC 3.1.3.5). Catalysed by 5'-nucleotidase: LOC308220520, NT5M, LOC308221621, NT5C2, NT5C, NT5C1A, LOC308229944.
dCMP => Deoxycytidine. dCMP + H2O <=> Deoxycytidine + Orthophosphate (R01664, EC 3.1.3.5). Catalysed by 5'-nucleotidase: LOC308220520, NT5M, LOC308221621, NT5C2, NT5C, NT5C1A, LOC308229944.
dTMP => Thymidine. dTMP + H2O <=> Thymidine + Orthophosphate (R01569, EC 3.1.3.5). Catalysed by 5'-nucleotidase: LOC308220520, NT5M, LOC308221621, NT5C2, NT5C, NT5C1A, LOC308229944.
dTTP => dTMP. dTTP + H2O <=> dTMP + Diphosphate (R11323, EC 3.6.1.9). Catalysed by ectonucleotide pyrophosphatase/phosphodiesterase family member 1/3: ENPP3 (308220305), ENPP1 (308220307).
Adenosine <=> AMP. ATP + Adenosine <=> ADP + AMP (R00185, EC 2.7.1.20). Catalysed by adenosine kinase: ADK (308222671).
Xanthine => Xanthosine 5'-phosphate. Xanthosine 5'-phosphate + Diphosphate <=> Xanthine + 5-Phospho-alpha-D-ribose 1-diphosphate (R02142, EC 2.4.2.8). Catalysed by hypoxanthine phosphoribosyltransferase: HPRT1.
Xanthosine 5'-phosphate => Xanthosine. Xanthosine 5'-phosphate + H2O <=> Xanthosine + Orthophosphate (R02719, EC 3.1.3.5). Catalysed by 5'-nucleotidase: LOC308220520, NT5M, LOC308221621, NT5C2, NT5C, NT5C1A, LOC308229944.
ATP => AMP. ATP + H2O <=> AMP + Diphosphate (R00087, EC 3.6.1.9). Catalysed by ectonucleotide pyrophosphatase/phosphodiesterase family member 1/3: ENPP3, ENPP1.
GTP => GMP. GTP + H2O <=> GMP + Diphosphate (R00426, EC 3.6.1.9). Catalysed by ectonucleotide pyrophosphatase/phosphodiesterase family member 1/3: ENPP3, ENPP1.
UTP => UMP. UTP + H2O <=> UMP + Diphosphate (R00662, EC 3.6.1.9). Catalysed by ectonucleotide pyrophosphatase/phosphodiesterase family member 1/3: ENPP3, ENPP1.
CTP => CMP. CTP + H2O <=> CMP + Diphosphate (R00515, EC 3.6.1.9). Catalysed by ectonucleotide pyrophosphatase/phosphodiesterase family member 1/3: ENPP3, ENPP1.
2'-Deoxyinosine 5'-phosphate => Deoxyinosine. 2'-Deoxyinosine 5'-phosphate + H2O <=> Deoxyinosine + Orthophosphate (R12958, EC 3.1.3.5). Catalysed by 5'-nucleotidase: LOC308220520, NT5M, LOC308221621, NT5C2, NT5C, NT5C1A, LOC308229944.
dAMP => Deoxyadenosine. dAMP + H2O <=> Deoxyadenosine + Orthophosphate (R02088, EC 3.1.3.5). Catalysed by 5'-nucleotidase: LOC308220520, NT5M, LOC308221621, NT5C2, NT5C, NT5C1A, LOC308229944.

[Modules complete in this genome]
Adenine ribonucleotide biosynthesis, IMP => ADP,ATP (M00049)
